# Mismatch repair - Streptococcus pneumoniae SPNA45 (serotype 3)
KEGG pathway snu03430
Organism: Streptococcus pneumoniae SPNA45 (serotype 3) (Prokaryotes > Bacteria > Bacilli > Streptococcus)
Derived from the reference map by orthology, which does not show that the pathway is active here.
Class: Genetic Information Processing > Replication and repair

[Genes]
mutS (SPNA45_00133): DNA mismatch repair protein MutS [K03555]
mutS2 (SPNA45_01646): putative DNA mismatch repair protein [K07456]
mutL (SPNA45_01851): DNA mismatch repair protein MutL [K03572]
pcrA (SPNA45_01381): putative ATP-dependent DNA helicase [K03657; EC 5.6.2.4]
xseA (SPNA45_00977): putative exodeoxyribonuclease VII large subunit [K03601; EC 3.1.11.6]
xseB (SPNA45_00978): putative exodeoxyribonuclease VII small subunit [K03602; EC 3.1.11.6]
SPNA45_01494: putative phosphoesterase [K07462; EC 3.1.-.-]
ssb (SPNA45_00681): single strand binding protein (SSB) [K03111]
SPNA45_00308: Single-stranded DNA-binding protein [K03111]
dnaE (SPNA45_01198): DNA polymerase III alpha subunit [K02337; EC 2.7.7.7]
polC (SPNA45_01762): DNA polymerase III PolC-type [K03763; EC 2.7.7.7]
dnaN (SPNA45_00002): DNA polymerase III, beta chain [K02338; EC 2.7.7.7]
dnaH (SPNA45_01175): DNA polymerase III subunit gamma/tau [K02343; EC 2.7.7.7]
SPNA45_01089: putative DNA polymerase III delta subunit [K02340; EC 2.7.7.7]
holB (SPNA45_01236): putative DNA polymerase III, delta' subunit [K02341; EC 2.7.7.7]
SPNA45_01290: DNA polymerase III alpha subunit (EC 2.7.7.7); DNA polymerase III epsilon chain (EC 2.7.7.7) [K02342; EC 2.7.7.7]
lig (SPNA45_01409): DNA ligase [K01972; EC 6.5.1.2]
